One subsystem of Model Exported from COBRA Toolbox (davinsaviro/21soilGEMs), a genome-scale metabolic model of an organism or community that the file does not name: 20 reactions and 40 genes.

1. acetyl-CoA:acetyl-CoA C-acetyltransferase
   2 Acetyl-CoA ⇌ CoA + Acetoacetyl-CoA  (cytoplasm)
   Genes: Cau_ji_chr_0396 or Cau_ji_chr_1679 or Cau_ji_chr_3475 or Cau_ji_chr_0056 or Cau_ji_chr_0392
   Note: Included by getKEGGModelForOrganism (using HMMs)

2. (S)-3-Hydroxybutanoyl-CoA:NAD+ oxidoreductase
   NAD+ + (S)-3-Hydroxybutanoyl-CoA ⇌ NADH + H+ + Acetoacetyl-CoA  (cytoplasm)
   Genes: Cau_ji_chr_0792 or Cau_ji_chr_4128 or Cau_ji_chr_3652
   Note: Included by getKEGGModelForOrganism (using HMMs)

3. N-Formylanthranilate amidohydrolase
   H2O + Formylanthranilate ⇌ Formate + Anthranilate  (cytoplasm)
   Genes: Cau_ji_chr_1322
   Note: Included by getKEGGModelForOrganism (using HMMs)

4. N-Formyl-L-kynurenine amidohydrolase
   H2O + L-Formylkynurenine ⇌ Formate + L-Kynurenine  (cytoplasm)
   Genes: Cau_ji_chr_1322
   Note: Included by getKEGGModelForOrganism (using HMMs)

5. Aryl-formylamine amidohydrolase
   H2O + 5-Hydroxy-N-formylkynurenine ⇌ Formate + 5-Hydroxykynurenine  (cytoplasm)
   Genes: Cau_ji_chr_1322
   Note: Included by getKEGGModelForOrganism (using HMMs)

6. 2-oxoadipate dehydrogenase complex
   NAD+ + CoA + 2-Oxoadipate ⇌ NADH + CO2 + H+ + Glutaryl-CoA  (cytoplasm)
   Genes: Cau_ji_chr_4363 or Cau_ji_chr_2404 or Cau_ji_chr_4367
   Note: Included by getKEGGModelForOrganism (using HMMs)

7. glutaryl-CoA:electron-transfer flavoprotein 2,3-oxidoreductase (decarboxylating)
   Glutaryl-CoA + Electron-transferring flavoprotein ⇌ CO2 + Crotonoyl-CoA + Reduced electron-transferring flavoprotein  (cytoplasm)
   Genes: Cau_ji_chr_1823 or Cau_ji_chr_4110 or Cau_ji_chr_1716
   Note: Included by getKEGGModelForOrganism (using HMMs)

8. (S)-3-hydroxybutanoyl-CoA hydro-lyase
   (S)-3-Hydroxybutanoyl-CoA ⇌ H2O + Crotonoyl-CoA  (cytoplasm)
   Genes: Cau_ji_chr_4128 or Cau_ji_chr_3652 or Cau_ji_chr_4637 or Cau_ji_chr_2663 or Cau_ji_chr_1069 or Cau_ji_chr_4634
   Note: Included by getKEGGModelForOrganism (using HMMs)

9. Tryptamine:oxygen oxidoreductase(deaminating)
   H2O + Oxygen + Tryptamine ⇌ Ammonia + Hydrogen peroxide + Indole-3-acetaldehyde  (cytoplasm)
   Genes: Cau_ji_chr_3158 or Cau_ji_chr_0227 or Cau_ji_chr_2627 or Cau_ji_chr_4149
   Note: Included by getKEGGModelForOrganism (using HMMs)

10. Indole-3-acetaldehyde:NAD+ oxidoreductase
   H2O + NAD+ + Indole-3-acetaldehyde ⇌ NADH + H+ + Indole-3-acetate  (cytoplasm)
   Genes: Cau_ji_chr_0486 or Cau_ji_chr_0845 or Cau_ji_chr_0846 or Cau_ji_pla_0425
   Note: Included by getKEGGModelForOrganism (using HMMs)

11. Indole-3-acetamide amidohydrolase
   H2O + (Indol-3-yl)acetamide ⇌ Ammonia + Indole-3-acetate  (cytoplasm)
   Genes: Cau_ji_chr_2589 or Cau_ji_chr_1403 or Cau_ji_chr_3001 or Cau_ji_chr_1027
   Note: Included by getKEGGModelForOrganism (using HMMs)

12. indole-3-pyruvate,NADPH:oxygen oxidoreductase (1-hydroxylating, decarboxylating)
   NADPH + Oxygen + H+ + Indolepyruvate ⇌ H2O + NADP+ + CO2 + Indole-3-acetate  (cytoplasm)
   Genes: Cau_ji_chr_3872
   Note: Included by getKEGGModelForOrganism (using HMMs)

13. Hydorogen-peroxide:hydrogen-peroxide oxidoreductase
   4 Oxygen + 2 3-Hydroxyanthranilate ⇌ 2 Hydrogen peroxide + 2 H+ + 2 Superoxide + Cinnavalininate  (cytoplasm)
   Genes: Cau_ji_pla_0138 or Cau_ji_chr_4391 or Cau_ji_chr_4049 or Cau_ji_chr_2611 or Cau_ji_chr_0629
   Note: Included by getKEGGModelForOrganism (using HMMs)

14. 5-Hydroxytryptamine:oxygen oxidoreductase(deaminating)(flavin-containing)
   H2O + Oxygen + Serotonin ⇌ Ammonia + Hydrogen peroxide + 5-Hydroxyindoleacetaldehyde  (cytoplasm)
   Genes: Cau_ji_chr_3158 or Cau_ji_chr_0227 or Cau_ji_chr_2627 or Cau_ji_chr_4149
   Note: Included by getKEGGModelForOrganism (using HMMs)

15. 5-Hydroxyindoleacetaldehyde:NAD+ oxidoreductase
   H2O + NAD+ + 5-Hydroxyindoleacetaldehyde ⇌ NADH + H+ + 5-Hydroxyindoleacetate  (cytoplasm)
   Genes: Cau_ji_chr_0486 or Cau_ji_chr_0845 or Cau_ji_chr_0846 or Cau_ji_pla_0425
   Note: Included by getKEGGModelForOrganism (using HMMs)

16. melatonin,NADPH---hemoprotein reductase:oxygen oxidoreductase
   Oxygen + Melatonin + [Reduced NADPH---hemoprotein reductase] → H2O + [Oxidized NADPH---hemoprotein reductase] + 6-Hydroxymelatonin  (cytoplasm)
   Genes: Cau_ji_chr_3410
   Note: Included by getKEGGModelForOrganism (using HMMs)

17. 2-Amino-3-carboxymuconate semialdehyde carboxy-lyase
   2-Amino-3-carboxymuconate semialdehyde ⇌ CO2 + 2-Aminomuconate semialdehyde  (cytoplasm)
   Genes: Cau_ji_chr_3963
   Note: Included by getKEGGModelForOrganism (using HMMs)

18. 2-Aminomuconate semialdehyde:NAD+ 6-oxidoreductase
   H2O + NAD+ + 2-Aminomuconate semialdehyde ⇌ NADH + H+ + 2-Aminomuconate  (cytoplasm)
   Genes: Cau_ji_chr_0486 or Cau_ji_chr_0845 or Cau_ji_chr_0846 or Cau_ji_pla_0425
   Note: Included by getKEGGModelForOrganism (using HMMs)

19. 3-Hydroxykynurenamine:oxygen oxidoreductase(deaminating)(flavin-containing)
   Oxygen + 3-Hydroxykynurenamine → Ammonia + Hydrogen peroxide + 4,8-Dihydroxyquinoline  (cytoplasm)
   Genes: Cau_ji_chr_3158 or Cau_ji_chr_0227 or Cau_ji_chr_2627 or Cau_ji_chr_4149
   Note: Included by getKEGGModelForOrganism (using HMMs)

20. (R)-(indol-3-yl)lactate:NAD+ oxidoreductase
   NAD+ + (R)-(Indol-3-yl)lactate ⇌ NADH + H+ + Indolepyruvate  (cytoplasm)
   Genes: Cau_ji_chr_3179
   Note: Included by getKEGGModelForOrganism (using HMMs)

Genes: Cau_ji_chr_0396, Cau_ji_chr_1679, Cau_ji_chr_3475, Cau_ji_chr_0056, Cau_ji_chr_0392, Cau_ji_chr_1322, Cau_ji_chr_4363, Cau_ji_chr_2404, Cau_ji_chr_4367, Cau_ji_chr_0792, Cau_ji_chr_4128, Cau_ji_chr_3652, Cau_ji_chr_3158, Cau_ji_chr_0227, Cau_ji_chr_2627, Cau_ji_chr_4149, Cau_ji_chr_1823, Cau_ji_chr_4110, Cau_ji_chr_1716, Cau_ji_pla_0138, Cau_ji_chr_4391, Cau_ji_chr_4049, Cau_ji_chr_2611, Cau_ji_chr_0629, Cau_ji_chr_0486, Cau_ji_chr_0845, Cau_ji_chr_0846, Cau_ji_pla_0425, Cau_ji_chr_4637, Cau_ji_chr_2663, Cau_ji_chr_1069, Cau_ji_chr_4634, Cau_ji_chr_2589, Cau_ji_chr_1403, Cau_ji_chr_3001, Cau_ji_chr_1027, Cau_ji_chr_3410, Cau_ji_chr_3963, Cau_ji_chr_3872, Cau_ji_chr_3179

Subsystem: Tryptophan metabolism